One subsystem of KBase model GCF_000026345.1, a genome-scale metabolic model of Escherichia coli IAI39: 8 reactions and 14 genes.
The model file names no subsystems; reactions are grouped by the subsystem or pathway that their identifiers have in BiGG, VMH, KEGG or MetaCyc, so a group may be only a fragment of its pathway.

1. gamma-L-Glutamyl-L-cysteine:glycine ligase (ADP-forming), EC 6.3.2.3
   ATP + Glycine + gamma-Glutamylcysteine → ADP + Phosphate + GSH + H+  (cytosol)
   Genes: ECIAI39_3365

2. gamma-L-Glutamyl-L-cysteinyl-glycine:spermidine amidase, EC 3.5.1.-, 3.5.1.78
   H2O + Glutathionylspermidine ⇌ GSH + Spermidine  (cytosol)
   Genes: ECIAI39_3484

3. Glutathione:hydrogen-peroxide oxidoreductase, EC 1.11.1.9
   H2O2 + 2 GSH → 2 H2O + Oxidized glutathione  (cytosol)
   Genes: ECIAI39_1343

4. glutathione:NADP+ oxidoreductase, EC 1.6.4.2, 1.8.1.7
   NADP + 2 GSH ⇌ NADPH + H+ + Oxidized glutathione  (cytosol)
   Genes: ECIAI39_3990

5. glutathione gamma-glutamylaminopeptidase, EC 2.3.2.2, 3.4.19.13
   H2O + GSH ⇌ L-Glutamate + Cys-Gly  (cytosol)
   Genes: ECIAI39_3927

6. L-Glutamate:L-cysteine gamma-ligase (ADP-forming), EC 6.3.2.2
   ATP + L-Glutamate + L-Cysteine → ADP + Phosphate + H+ + gamma-Glutamylcysteine  (cytosol)
   Genes: ECIAI39_2878

7. L-cysteinylglycine dipeptidase, EC 3.4.11.1, 3.4.11.2, 3.4.11.23
   H2O + Cys-Gly ⇌ Glycine + L-Cysteine  (cytosol)
   Genes: ECIAI39_0170 or ECIAI39_4733 or ECIAI39_2530 or ECIAI39_2215 or ECIAI39_0414 or ECIAI39_0805 or ECIAI39_2724 or (ECIAI39_4802 and ECIAI39_0805)

8. gamma-L-Glutamyl-L-cysteinyl-glycine:spermidine ligase (ADP-forming), EC 6.3.1.8, 6.3.1.9
   ATP + GSH + Spermidine → ADP + Phosphate + H+ + Glutathionylspermidine  (cytosol)
   Genes: ECIAI39_3484

Subsystem: Glutathione metabolism